Inositol phosphate metabolism in an organism or community that the file does not name
Subsystem of GintestinalisAssemblageADH (maureencarey/paradigm), a genome-scale metabolic model of an organism or community that the file does not name. It holds 3 reactions and 1 gene.
The model file names no subsystems; reactions are grouped by the subsystem or pathway that their identifiers have in BiGG, VMH, KEGG or MetaCyc, so a group may be only a fragment of its pathway.

reaction | equation | compartment | EC | gene rule | PMID
Myo-inositol-3-phosphate synthase (g6p-A) | Alpha-D-glucose 6 phosphate → 1D-myo-Inositol 3-phosphate | cytosol | - | DHA2_17579-t26_1-p1 | -
Myo Inositol 1 phosphate synthase | D-Glucose 6-phosphate → 1D-myo-Inositol 1-phosphate | cytosol | 5.5.1.4 | DHA2_17579-t26_1-p1 | -
Myo-inositol-3-phosphate synthase (g6p-B) | Beta D glucose 6 phosphate → 1D-myo-Inositol 3-phosphate | cytosol | 5.5.1.4 | DHA2_17579-t26_1-p1 | -